A KEGG organism pathway
Organism: Bacillus sp. ABP14 (Prokaryotes > Bacteria > Bacilli > Bacillus)
Genes are placed on KEGG's reference pathway by orthology. The organism may not use every step.
Only part of this genome's gene assignments is listed here.

Reactions
  (R)-2-Methylmalate <=> 2-Methylmaleate. (R)-2-Methylmalate <=> 2-Methylmaleate + H2O (R03896, EC 4.2.1.35). Catalysed by 3-isopropylmalate/(R)-2-methylmalate dehydratase large subunit: BGI23_07125.
  2-Methylmaleate <=> D-erythro-3-Methylmalate. 2-Methylmaleate + H2O <=> D-erythro-3-Methylmalate (R03898, EC 4.2.1.35). Catalysed by 3-isopropylmalate/(R)-2-methylmalate dehydratase large subunit: BGI23_07125.
  D-erythro-3-Methylmalate <=> 2-Oxobutanoate. 2-Oxobutanoate + CO2 + NADH + H+ <=> D-erythro-3-Methylmalate + NAD+ (R00994, EC 1.1.1.85). Catalysed by 3-isopropylmalate dehydrogenase: BGI23_07120.
  (S)-2-Acetolactate => (R)-Acetoin. (S)-2-Acetolactate <=> (R)-Acetoin + CO2 (R02948, EC 4.1.1.5). Catalysed by acetolactate decarboxylase: BGI23_04560.

The pathway described above: C5-Branched dibasic acid metabolism - Bacillus sp. ABP14
KEGG pathway baap00660
Class: Metabolism > Carbohydrate metabolism
